A KEGG organism pathway
Organism: Porphyromonas endodontalis (Prokaryotes > Bacteria > Bacteroidota > Porphyromonas)
The steps and any description are KEGG's general ones. This genome's genes are matched to them by orthology.

## Reaction sequence 1
1) Cob(II)yrinate a,c diamide => Adenosyl cobyrinate a,c diamide. 2 ATP + 2 Cob(II)yrinate a,c diamide + [Reduced NADPH---hemoprotein reductase] <=> 2 Triphosphate + 2 Adenosyl cobyrinate a,c diamide + [Oxidized NADPH---hemoprotein reductase] (R12184, EC 2.5.1.17). Catalysed by cob(I)alamin adenosyltransferase: LA319_04770.
2) Adenosyl cobyrinate a,c diamide => Adenosyl cobyrinate hexaamide. Adenosyl cobyrinate a,c diamide + 4 L-Glutamine + 4 ATP + 4 H2O <=> Adenosyl cobyrinate hexaamide + 4 L-Glutamate + 4 Orthophosphate + 4 ADP (R05225, EC 6.3.5.10). Catalysed by adenosylcobyric acid synthase: LA319_03635.
3) Adenosyl cobyrinate hexaamide => Adenosyl cobinamide. ATP + Adenosyl cobyrinate hexaamide + (R)-1-Aminopropan-2-ol <=> ADP + Orthophosphate + Adenosyl cobinamide (R07302, EC 6.3.1.10). Catalysed by adenosylcobinamide-phosphate synthase: cbiB (LA319_03625).
4) Adenosyl cobinamide => Adenosyl cobinamide phosphate. Adenosyl cobinamide + ATP <=> Adenosyl cobinamide phosphate + ADP (R05221, EC 2.7.1.156). Catalysed by adenosylcobinamide kinase / adenosylcobinamide-phosphate guanylyltransferase: cobU (LA319_07435). Alternatively: Adenosyl cobinamide + GTP <=> Adenosyl cobinamide phosphate + GDP (R06558, EC 2.7.1.156). Catalysed by adenosylcobinamide kinase / adenosylcobinamide-phosphate guanylyltransferase: cobU.
  Alternative to steps 3-4: Adenosyl cobyrinate hexaamide => Adenosyl cobinamide phosphate. Adenosyl cobyrinate hexaamide + D-1-Aminopropan-2-ol O-phosphate + ATP <=> Adenosyl cobinamide phosphate + ADP + Orthophosphate (R06529, EC 6.3.1.10). Catalysed by adenosylcobinamide-phosphate synthase: cbiB.
5) Adenosyl cobinamide phosphate => Adenosine-GDP-cobinamide. Adenosyl cobinamide phosphate + GTP <=> Adenosine-GDP-cobinamide + Diphosphate (R05222, EC 2.7.7.62). Catalysed by adenosylcobinamide kinase / adenosylcobinamide-phosphate guanylyltransferase: cobU.
6) New starting compound: Dimethylbenzimidazole => N1-(5-Phospho-alpha-D-ribosyl)-5,6-dimethylbenzimidazole. Nicotinate D-ribonucleotide + Dimethylbenzimidazole <=> Nicotinate + N1-(5-Phospho-alpha-D-ribosyl)-5,6-dimethylbenzimidazole + H+ (R04148, EC 2.4.2.21). Catalysed by nicotinate-nucleotide--dimethylbenzimidazole phosphoribosyltransferase: cobT (LA319_07440).
7) N1-(5-Phospho-alpha-D-ribosyl)-5,6-dimethylbenzimidazole => alpha-Ribazole. N1-(5-Phospho-alpha-D-ribosyl)-5,6-dimethylbenzimidazole + H2O <=> alpha-Ribazole + Orthophosphate (R04594, EC 3.1.3.73). Catalysed by alpha-ribazole phosphatase: LA319_04935, LA319_07450.
8) Adenosine-GDP-cobinamide + alpha-Ribazole => Cobamide coenzyme. Cobamide coenzyme + GMP <=> Adenosine-GDP-cobinamide + alpha-Ribazole (R05223, EC 2.7.8.26). Catalysed by adenosylcobinamide-GDP ribazoletransferase: LA319_07445.

## Reaction sequence 2
1) GTP => 2,5-Diamino-6-(5-phospho-D-ribosylamino)pyrimidin-4(3H)-one. GTP + 4 H2O <=> Formate + 2,5-Diamino-6-(5-phospho-D-ribosylamino)pyrimidin-4(3H)-one + 2 Orthophosphate (R00425, EC 3.5.4.25). Catalysed by 3,4-dihydroxy 2-butanone 4-phosphate synthase / GTP cyclohydrolase II: LA319_08510.
2) 2,5-Diamino-6-(5-phospho-D-ribosylamino)pyrimidin-4(3H)-one => 5-Amino-6-(5'-phosphoribosylamino)uracil. 2,5-Diamino-6-(5-phospho-D-ribosylamino)pyrimidin-4(3H)-one + H2O <=> 5-Amino-6-(5'-phosphoribosylamino)uracil + Ammonia (R03459, EC 3.5.4.26). Catalysed by diaminohydroxyphosphoribosylaminopyrimidine deaminase / 5-amino-6-(5-phosphoribosylamino)uracil reductase: ribD (LA319_03900).
3) 5-Amino-6-(5'-phosphoribosylamino)uracil => 5-Amino-6-(5'-phospho-D-ribitylamino)uracil. 5-Amino-6-(5'-phospho-D-ribitylamino)uracil + NADP+ <=> 5-Amino-6-(5'-phosphoribosylamino)uracil + NADPH + H+ (R03458, EC 1.1.1.193). Catalysed by diaminohydroxyphosphoribosylaminopyrimidine deaminase / 5-amino-6-(5-phosphoribosylamino)uracil reductase: ribD.
4) 5-Amino-6-(5'-phospho-D-ribitylamino)uracil => 5-Amino-6-(1-D-ribitylamino)uracil. 5-Amino-6-(5'-phospho-D-ribitylamino)uracil + H2O <=> 5-Amino-6-(1-D-ribitylamino)uracil + Orthophosphate (R07280, EC 3.1.3.104). Catalysed by 5-amino-6-(5-phospho-D-ribitylamino)uracil phosphatase: LA319_00970.
5) New starting compound: D-Ribulose 5-phosphate => L-3,4-Dihydroxybutan-2-one 4-phosphate. D-Ribulose 5-phosphate <=> L-3,4-Dihydroxybutan-2-one 4-phosphate + Formate (R07281, EC 4.1.99.12). Catalysed by 3,4-dihydroxy 2-butanone 4-phosphate synthase: ribB (LA319_01790); 3,4-dihydroxy 2-butanone 4-phosphate synthase / GTP cyclohydrolase II: LA319_08510.
6) 5-Amino-6-(1-D-ribitylamino)uracil + L-3,4-Dihydroxybutan-2-one 4-phosphate => 6,7-Dimethyl-8-(D-ribityl)lumazine. 5-Amino-6-(1-D-ribitylamino)uracil + L-3,4-Dihydroxybutan-2-one 4-phosphate <=> 6,7-Dimethyl-8-(D-ribityl)lumazine + 2 H2O + Orthophosphate (R04457, EC 2.5.1.78). Catalysed by 6,7-dimethyl-8-ribityllumazine synthase: ribH (LA319_05900).
7) 6,7-Dimethyl-8-(D-ribityl)lumazine => Riboflavin. 2 6,7-Dimethyl-8-(D-ribityl)lumazine <=> Riboflavin + 5-Amino-6-(1-D-ribitylamino)uracil (R00066, EC 2.5.1.9). Catalysed by riboflavin synthase: LA319_05430.
8) Riboflavin => FMN. ATP + Riboflavin <=> ADP + FMN (R00549, EC 2.7.1.26). Catalysed by riboflavin kinase / FMN adenylyltransferase: ribF (LA319_08605).
9) FMN => FAD. ATP + FMN <=> Diphosphate + FAD (R00161, EC 2.7.7.2). Catalysed by riboflavin kinase / FMN adenylyltransferase: ribF.

## Reaction sequence 3
1) L-Glutamine => Carbamoyl phosphate. 2 ATP + L-Glutamine + HCO3- + H2O <=> 2 ADP + Orthophosphate + L-Glutamate + Carbamoyl phosphate (R00575, EC 6.3.5.5). Catalysed by carbamoyl-phosphate synthase large subunit: carB (LA319_06260); carbamoyl-phosphate synthase small subunit: carA (LA319_06255).
2) Carbamoyl phosphate => N-Carbamoyl-L-aspartate. Carbamoyl phosphate + L-Aspartate <=> Orthophosphate + N-Carbamoyl-L-aspartate (R01397, EC 2.1.3.2). Catalysed by aspartate carbamoyltransferase catalytic subunit: pyrB (LA319_02365); aspartate carbamoyltransferase regulatory subunit: LA319_02360.
3) N-Carbamoyl-L-aspartate => (S)-Dihydroorotate. (S)-Dihydroorotate + H2O <=> N-Carbamoyl-L-aspartate (R01993, EC 3.5.2.3). Catalysed by dihydroorotase: LA319_07210.
4) (S)-Dihydroorotate => Orotate. (S)-Dihydroorotate + Fumarate <=> Orotate + Succinate (R01867, EC 1.3.98.1). Catalysed by dihydroorotate dehydrogenase (fumarate): LA319_08760. Alternatively: (S)-Dihydroorotate + NAD+ <=> Orotate + H+ + NADH (R01869, EC 1.3.1.14). Catalysed by dihydroorotate dehydrogenase electron transfer subunit: LA319_06695; dihydroorotate dehydrogenase (NAD+) catalytic subunit: LA319_06690.
5) Orotate + 5-Phospho-alpha-D-ribose 1-diphosphate => Orotidine 5'-phosphate. Orotidine 5'-phosphate + Diphosphate <=> Orotate + 5-Phospho-alpha-D-ribose 1-diphosphate (R01870, EC 2.4.2.10). Catalysed by orotate phosphoribosyltransferase: pyrE (LA319_06830).
6) Orotidine 5'-phosphate => UMP. Orotidine 5'-phosphate <=> UMP + CO2 (R00965, EC 4.1.1.23). Catalysed by orotidine-5'-phosphate decarboxylase: pyrF (LA319_05220).

## Reaction sequence 4
1) L-Aspartate => Iminoaspartate. L-Aspartate + Oxygen <=> Iminoaspartate + Hydrogen peroxide (R00481, EC 1.4.3.16). Catalysed by L-aspartate oxidase: nadB (LA319_06035).
2) Iminoaspartate => Quinolinate. Quinolinate + 2 H2O + Orthophosphate <=> Iminoaspartate + Glycerone phosphate (R04292, EC 2.5.1.72). Catalysed by quinolinate synthase: nadA (LA319_06025).
3) Quinolinate => Nicotinate D-ribonucleotide. Nicotinate D-ribonucleotide + Diphosphate + CO2 <=> Quinolinate + 5-Phospho-alpha-D-ribose 1-diphosphate (R03348, EC 2.4.2.19). Catalysed by nicotinate-nucleotide pyrophosphorylase (carboxylating): nadC (LA319_06030).
4) Nicotinate D-ribonucleotide => Deamino-NAD+. ATP + Nicotinate D-ribonucleotide <=> Diphosphate + Deamino-NAD+ (R03005, EC 2.7.7.18). Catalysed by nicotinate-nucleotide adenylyltransferase: nadD (LA319_06550).
5) Deamino-NAD+ => NAD+. ATP + Deamino-NAD+ + L-Glutamine + H2O <=> AMP + Diphosphate + NAD+ + L-Glutamate (R00257, EC 6.3.5.1). Catalysed by NAD+ synthase (glutamine-hydrolysing): LA319_05960.

## Reaction sequence 5
1) L-Valine <=> 3-Methyl-2-oxobutanoic acid. L-Valine + 2-Oxoglutarate <=> 3-Methyl-2-oxobutanoic acid + L-Glutamate (R01214, EC 2.6.1.42). Catalysed by branched-chain amino acid aminotransferase: LA319_07205.
2) 3-Methyl-2-oxobutanoic acid => 2-Dehydropantoate. 5,10-Methylenetetrahydrofolate + 3-Methyl-2-oxobutanoic acid + H2O <=> Tetrahydrofolate + 2-Dehydropantoate (R01226, EC 2.1.2.11). Catalysed by 3-methyl-2-oxobutanoate hydroxymethyltransferase: panB (LA319_02980).
3) 2-Dehydropantoate => (R)-Pantoate. (R)-Pantoate + NADP+ <=> 2-Dehydropantoate + NADPH + H+ (R02472, EC 1.1.1.169). Catalysed by 2-dehydropantoate 2-reductase: LA319_04540.
4) New starting compound: L-Aspartate => beta-Alanine. L-Aspartate <=> beta-Alanine + CO2 (R00489, EC 4.1.1.11). Catalysed by aspartate 1-decarboxylase: LA319_04910.
5) (R)-Pantoate + beta-Alanine => Pantothenate. ATP + (R)-Pantoate + beta-Alanine <=> AMP + Diphosphate + Pantothenate (R02473, EC 6.3.2.1). Catalysed by pantoate--beta-alanine ligase: panC (LA319_04730).

## Reaction sequence 6
1) Pantothenate => D-4'-Phosphopantothenate. ATP + Pantothenate <=> ADP + D-4'-Phosphopantothenate (R03018, EC 2.7.1.33). Catalysed by type III pantothenate kinase: LA319_03490.
2) D-4'-Phosphopantothenate => (R)-4'-Phosphopantothenoyl-L-cysteine. CTP + D-4'-Phosphopantothenate + L-Cysteine <=> CMP + Diphosphate + (R)-4'-Phosphopantothenoyl-L-cysteine (R04231, EC 6.3.2.5). Catalysed by phosphopantothenoylcysteine decarboxylase / phosphopantothenate---cysteine ligase: coaBC (LA319_03040).
3) (R)-4'-Phosphopantothenoyl-L-cysteine => Pantetheine 4'-phosphate. (R)-4'-Phosphopantothenoyl-L-cysteine <=> Pantetheine 4'-phosphate + CO2 (R03269, EC 4.1.1.36). Catalysed by phosphopantothenoylcysteine decarboxylase / phosphopantothenate---cysteine ligase: coaBC.
4) Pantetheine 4'-phosphate => Dephospho-CoA. ATP + Pantetheine 4'-phosphate <=> Diphosphate + Dephospho-CoA (R03035, EC 2.7.7.3). Catalysed by pantetheine-phosphate adenylyltransferase: coaD (LA319_06405).
5) Dephospho-CoA => CoA. ATP + Dephospho-CoA <=> ADP + CoA (R00130, EC 2.7.1.24). Catalysed by dephospho-CoA kinase: coaE (LA319_03595).

## Reaction sequence 7
1) Tetrahydrofolate => 5,10-Methylenetetrahydrofolate. 5,10-Methylenetetrahydrofolate + Glycine + H2O <=> Tetrahydrofolate + L-Serine (R00945, EC 2.1.2.1). Catalysed by glycine hydroxymethyltransferase: LA319_00085.
2) 5,10-Methylenetetrahydrofolate <=> 5,10-Methenyltetrahydrofolate. 5,10-Methylenetetrahydrofolate + NADP+ <=> 5,10-Methenyltetrahydrofolate + NADPH (R01220, EC 1.5.1.5). Catalysed by methylenetetrahydrofolate dehydrogenase (NADP+) / methenyltetrahydrofolate cyclohydrolase: folD (LA319_04920).
3) 5,10-Methenyltetrahydrofolate <=> 10-Formyltetrahydrofolate. 5,10-Methenyltetrahydrofolate + H2O <=> 10-Formyltetrahydrofolate + H+ (R01655, EC 3.5.4.9). Catalysed by methylenetetrahydrofolate dehydrogenase (NADP+) / methenyltetrahydrofolate cyclohydrolase: folD; methenyltetrahydrofolate cyclohydrolase: LA319_01855.
4) 10-Formyltetrahydrofolate => Tetrahydrofolate. Tetrahydrofolate + Formate + ATP <=> ADP + Orthophosphate + 10-Formyltetrahydrofolate (R00943, EC 6.3.4.3). Catalysed by formate--tetrahydrofolate ligase: LA319_04715.

## Reaction sequence 8
1) Octanoyl-[acp] => [Lipoyl-carrier protein E2]-N6-octanoyl-L-lysine. Octanoyl-[acp] + Lipoyl-carrier protein E2 <=> [Lipoyl-carrier protein E2]-N6-octanoyl-L-lysine + Acyl-carrier protein (R12427, EC 2.3.1.181). Catalysed by lipoyl(octanoyl) transferase: lipB (LA319_05795).
2) [Lipoyl-carrier protein E2]-N6-octanoyl-L-lysine => Enzyme N6-(dihydrolipoyl)lysine. [Lipoyl-carrier protein E2]-N6-octanoyl-L-lysine + [Fe-S] cluster scaffold protein carrying a [4Fe-4S]2+ cluster + 2 S-Adenosyl-L-methionine + 2 Reduced [2Fe-2S] ferredoxin + 8 H+ <=> Enzyme N6-(dihydrolipoyl)lysine + [Fe-S] cluster scaffold protein + 2 Hydrogen sulfide + 4 Fe2+ + 2 L-Methionine + 2 5'-Deoxyadenosine + 2 Oxidized [2Fe-2S] ferredoxin (R12423, EC 2.8.1.8). Catalysed by lipoyl synthase: lipA (LA319_03485).
3) From the substrate of step 1: Octanoyl-[acp] => [Glycine cleavage system H]-N6-octanoyl-L-lysine. Octanoyl-[acp] + Glycine cleavage system H <=> [Glycine cleavage system H]-N6-octanoyl-L-lysine + Acyl-carrier protein (R12428, EC 2.3.1.181). Catalysed by lipoyl(octanoyl) transferase: lipB.
4) [Glycine cleavage system H]-N6-octanoyl-L-lysine => Dihydrolipoylprotein. [Glycine cleavage system H]-N6-octanoyl-L-lysine + [Fe-S] cluster scaffold protein carrying a [4Fe-4S]2+ cluster + 2 S-Adenosyl-L-methionine + 2 Reduced [2Fe-2S] ferredoxin + 8 H+ <=> Dihydrolipoylprotein + [Fe-S] cluster scaffold protein + 2 Hydrogen sulfide + 4 Fe2+ + 2 L-Methionine + 2 5'-Deoxyadenosine + 2 Oxidized [2Fe-2S] ferredoxin (R12424, EC 2.8.1.8). Catalysed by lipoyl synthase: lipA.

## Reaction sequence 9 (genes listed for only part of it)
1) Malonyl-[acyl-carrier protein] => Malonyl-[acp] methyl ester. S-Adenosyl-L-methionine + Malonyl-[acyl-carrier protein] <=> S-Adenosyl-L-homocysteine + Malonyl-[acp] methyl ester (R09543, EC 2.1.1.197). Catalysed by malonyl-CoA O-methyltransferase: bioC (LA319_07235).
2) Malonyl-[acp] methyl ester => 3-Ketoglutaryl-[acp] methyl ester. Malonyl-[acp] methyl ester + Malonyl-[acyl-carrier protein] <=> 3-Ketoglutaryl-[acp] methyl ester + CO2 + Acyl-carrier protein (R10115, EC 2.3.1.179). Catalysed by 3-oxoacyl-[acyl-carrier-protein] synthase II: fabF (LA319_03975).
3) 3-Ketoglutaryl-[acp] methyl ester => 3-Hydroxyglutaryl-[acp] methyl ester. 3-Ketoglutaryl-[acp] methyl ester + NADPH + H+ <=> 3-Hydroxyglutaryl-[acp] methyl ester + NADP+ (R10116, EC 1.1.1.100). Catalysed by 3-oxoacyl-[acyl-carrier protein] reductase: fabG (LA319_02670).
4) 3-Hydroxyglutaryl-[acp] methyl ester => Enoylglutaryl-[acp] methyl ester. Reaction R10117. No gene is listed for this step.
5) Enoylglutaryl-[acp] methyl ester => Glutaryl-[acp] methyl ester. Reaction R10118. No gene is listed for this step.
6) Glutaryl-[acp] methyl ester => 3-Ketopimeloyl-[acp] methyl ester. Glutaryl-[acp] methyl ester + Malonyl-[acyl-carrier protein] <=> 3-Ketopimeloyl-[acp] methyl ester + CO2 + Acyl-carrier protein (R10119, EC 2.3.1.179). Catalysed by 3-oxoacyl-[acyl-carrier-protein] synthase II: fabF.
7) 3-Ketopimeloyl-[acp] methyl ester => 3-Hydroxypimeloyl-[acp] methyl ester. 3-Ketopimeloyl-[acp] methyl ester + NADPH + H+ <=> 3-Hydroxypimeloyl-[acp] methyl ester + NADP+ (R10120, EC 1.1.1.100). Catalysed by 3-oxoacyl-[acyl-carrier protein] reductase: fabG.
8) 3-Hydroxypimeloyl-[acp] methyl ester => Enoylpimeloyl-[acp] methyl ester. Reaction R10121. No gene is listed for this step.
9) Enoylpimeloyl-[acp] methyl ester => Pimeloyl-[acyl-carrier protein] methyl ester. Reaction R10122. No gene is listed for this step.
10) Pimeloyl-[acyl-carrier protein] methyl ester => Pimeloyl-[acyl-carrier protein]. Pimeloyl-[acyl-carrier protein] methyl ester + H2O <=> Pimeloyl-[acyl-carrier protein] + Methanol (R09725, EC 3.1.1.85). Catalysed by pimeloyl-[acyl-carrier protein] methyl ester esterase: LA319_07230.

## Reaction sequence 10 (genes listed for only part of it)
1) Pimeloyl-[acyl-carrier protein] => 8-Amino-7-oxononanoate. Pimeloyl-[acyl-carrier protein] + L-Alanine <=> 8-Amino-7-oxononanoate + Acyl-carrier protein + CO2 (R10124, EC 2.3.1.47). Catalysed by 8-amino-7-oxononanoate synthase: LA319_03985, LA319_07225.
2) New starting compound: Pimeloyl-CoA => 8-Amino-7-oxononanoate. Pimeloyl-CoA + L-Alanine <=> 8-Amino-7-oxononanoate + CoA + CO2 (R03210, EC 2.3.1.47). Catalysed by 8-amino-7-oxononanoate synthase: LA319_03985, LA319_07225.
3) 8-Amino-7-oxononanoate => 7,8-Diaminononanoate. S-Adenosyl-L-methionine + 8-Amino-7-oxononanoate <=> S-Adenosyl-4-methylthio-2-oxobutanoate + 7,8-Diaminononanoate (R03231, EC 2.6.1.62). Catalysed by adenosylmethionine---8-amino-7-oxononanoate aminotransferase: bioA (LA319_02375).
4) 7,8-Diaminononanoate => Dethiobiotin. ATP + 7,8-Diaminononanoate + CO2 <=> ADP + Orthophosphate + Dethiobiotin (R03182, EC 6.3.3.3). Catalysed by dethiobiotin synthetase: bioD (LA319_01225).
5) Dethiobiotin => Biotin. Reaction R01078. No gene is listed for this step.

## Reaction sequence 11 (genes listed for only part of it)
1) D-Erythrose 4-phosphate <=> 4-Phospho-D-erythronate. Reaction R01825. No gene is listed for this step.
2) 4-Phospho-D-erythronate <=> 2-Oxo-3-hydroxy-4-phosphobutanoate. 4-Phospho-D-erythronate + NAD+ <=> 2-Oxo-3-hydroxy-4-phosphobutanoate + NADH + H+ (R04210, EC 1.1.1.290). Catalysed by erythronate-4-phosphate dehydrogenase: LA319_04300.
3) 2-Oxo-3-hydroxy-4-phosphobutanoate <=> O-Phospho-4-hydroxy-L-threonine. O-Phospho-4-hydroxy-L-threonine + 2-Oxoglutarate <=> 2-Oxo-3-hydroxy-4-phosphobutanoate + L-Glutamate (R05085, EC 2.6.1.52). Catalysed by phosphoserine aminotransferase: serC (LA319_07025).
4) O-Phospho-4-hydroxy-L-threonine => 2-Amino-3-oxo-4-phosphonooxybutyrate. Reaction R05681. No gene is listed for this step.
5) 2-Amino-3-oxo-4-phosphonooxybutyrate => 3-Amino-2-oxopropyl phosphate. Reaction R07406. No gene is listed for this step.
6) 3-Amino-2-oxopropyl phosphate => Pyridoxine phosphate. 3-Amino-2-oxopropyl phosphate + 1-Deoxy-D-xylulose 5-phosphate <=> Pyridoxine phosphate + Orthophosphate + 2 H2O (R05838, EC 2.6.99.2). Catalysed by pyridoxine 5-phosphate synthase: LA319_03555.
7) Pyridoxine phosphate => Pyridoxal phosphate. Pyridoxine phosphate + Oxygen <=> Hydrogen peroxide + Pyridoxal phosphate (R00278, EC 1.4.3.5). Catalysed by pyridoxamine 5'-phosphate oxidase: pdxH (LA319_04700).

## Reaction sequence 12 (genes listed for only part of it)
1) IMP => N6-(1,2-Dicarboxyethyl)-AMP. GTP + IMP + L-Aspartate <=> GDP + Orthophosphate + N6-(1,2-Dicarboxyethyl)-AMP (R01135, EC 6.3.4.4). Catalysed by adenylosuccinate synthase: LA319_04595.
2) N6-(1,2-Dicarboxyethyl)-AMP => AMP. N6-(1,2-Dicarboxyethyl)-AMP <=> Fumarate + AMP (R01083, EC 4.3.2.2). Catalysed by adenylosuccinate lyase: purB (LA319_05015).
3) AMP => ADP. ATP + AMP <=> 2 ADP (R00127, EC 2.7.4.3). Catalysed by adenylate kinase: LA319_04245.
4) ADP => ATP. Reaction R00331. No gene is listed for this step.

## Reaction sequence 13 (genes listed for only part of it)
1) UMP <=> UDP. ATP + UMP <=> ADP + UDP (R00158, EC 2.7.4.22). Catalysed by uridylate kinase: pyrH (LA319_02135).
2) UDP <=> UTP. Reaction R00156. No gene is listed for this step.
3) UTP => CTP. ATP + UTP + Ammonia <=> ADP + Orthophosphate + CTP (R00571, EC 6.3.4.2). Catalysed by CTP synthase: LA319_06240. Alternatively: ATP + UTP + L-Glutamine + H2O <=> ADP + Orthophosphate + CTP + L-Glutamate (R00573, EC 6.3.4.2). Catalysed by CTP synthase: LA319_06240.
4) CTP <=> CDP. Reaction R00570. No gene is listed for this step.

## Further reactions
  Sirohydrochlorin => Cobalt-sirohydrochlorin. Sirohydrochlorin + Cobalt ion <=> Cobalt-sirohydrochlorin + 2 H+ (R05807, EC 4.99.1.3). Catalysed by sirohydrochlorin cobaltochelatase: LA319_00320, LA319_07395.
  Cobalt-sirohydrochlorin => Cobalt-factor III. Cobalt-sirohydrochlorin + S-Adenosyl-L-methionine <=> Cobalt-factor III + S-Adenosyl-L-homocysteine (R05808, EC 2.1.1.151). Catalysed by precorrin-2/cobalt-factor-2 C20-methyltransferase: LA319_00315.
  Cobalt-precorrin 5B => Cobalt-precorrin 6. Cobalt-precorrin 5B + S-Adenosyl-L-methionine <=> Cobalt-precorrin 6 + S-Adenosyl-L-homocysteine (R07773, EC 2.1.1.195). Catalysed by cobalt-precorrin-5B (C1)-methyltransferase: cbiD (LA319_06445).
  Cobalt-dihydro-precorrin 6 => Cobalt-precorrin 7. Cobalt-dihydro-precorrin 6 + S-Adenosyl-L-methionine <=> Cobalt-precorrin 7 + S-Adenosyl-L-homocysteine + CO2 (R07774, EC 2.1.1.196). Catalysed by precorrin-6B C5,15-methyltransferase / cobalt-precorrin-6B C5,C15-methyltransferase: LA319_03650.
  Cobalt-precorrin 7 => Cobalt-precorrin 8. Cobalt-precorrin 7 + S-Adenosyl-L-methionine <=> Cobalt-precorrin 8 + S-Adenosyl-L-homocysteine (R07775, EC 2.1.1.289). Catalysed by precorrin-6B C5,15-methyltransferase / cobalt-precorrin-6B C5,C15-methyltransferase: LA319_03650.
  Cobyrinate => Cob(II)yrinate a,c diamide. Cobyrinate + 2 L-Glutamine + 2 ATP + 2 H2O <=> Cob(II)yrinate a,c diamide + 2 L-Glutamate + 2 ADP + 2 Orthophosphate (R05815, EC 6.3.5.11). Catalysed by cobyrinic acid a,c-diamide synthase: LA319_03645.
  Isochorismate => 2-Succinyl-5-enolpyruvyl-6-hydroxy-3-cyclohexene-1-carboxylate. Isochorismate + 2-Oxoglutarate <=> 2-Succinyl-5-enolpyruvyl-6-hydroxy-3-cyclohexene-1-carboxylate + CO2 (R08165, EC 2.2.1.9). Catalysed by 2-succinyl-5-enolpyruvyl-6-hydroxy-3-cyclohexene-1-carboxylate synthase: LA319_02825.
  Precorrin 2 => Precorrin 3A. S-Adenosyl-L-methionine + Precorrin 2 <=> S-Adenosyl-L-homocysteine + Precorrin 3A + H+ (R03948, EC 2.1.1.130). Catalysed by precorrin-2/cobalt-factor-2 C20-methyltransferase: LA319_00315.
  Precorrin 6Y => Precorrin 8X. 2 S-Adenosyl-L-methionine + Precorrin 6Y <=> 2 S-Adenosyl-L-homocysteine + Precorrin 8X + CO2 (R05149, EC 2.1.1.132). Catalysed by precorrin-6B C5,15-methyltransferase / cobalt-precorrin-6B C5,C15-methyltransferase: LA319_03650.
  Hydrogenobyrinate => Hydrogenobyrinate a,c diamide. Hydrogenobyrinate + 2 L-Glutamine + 2 ATP + 2 H2O <=> Hydrogenobyrinate a,c diamide + 2 Orthophosphate + 2 L-Glutamate + 2 ADP (R05224, EC 6.3.5.9). Catalysed by cobyrinic acid a,c-diamide synthase: LA319_03645.
  Hydrogenobyrinate a,c diamide => Cob(II)yrinate a,c diamide. Hydrogenobyrinate a,c diamide + Cobalt ion + ATP + H2O <=> Cob(II)yrinate a,c diamide + Orthophosphate + ADP + H+ (R05227, EC 6.6.1.2). Catalysed by cobaltochelatase CobN: LA319_05320.
  L-Glutamate => L-Glutamyl-tRNA(Glu). tRNA(Glu) + L-Glutamate + ATP <=> L-Glutamyl-tRNA(Glu) + Diphosphate + AMP (R05578, EC 6.1.1.17). Catalysed by glutamyl-tRNA synthetase: gltX (LA319_07760).
  (S)-4-Amino-5-oxopentanoate => 5-Aminolevulinate. 5-Aminolevulinate <=> (S)-4-Amino-5-oxopentanoate (R02272, EC 5.4.3.8). Catalysed by glutamate-1-semialdehyde 2,1-aminomutase: LA319_08195.
  Hydroxymethylbilane => Uroporphyrinogen III. Hydroxymethylbilane <=> Uroporphyrinogen III + H2O (R03165, EC 4.2.1.75). Catalysed by uroporphyrinogen-III synthase: LA319_03870.
  Protoporphyrin => Heme. Protoporphyrin + Fe2+ <=> Heme + 2 H+ (R00310, EC 4.98.1.1). Catalysed by protoporphyrin/coproporphyrin ferrochelatase: hemH (LA319_07455).
  L-Tyrosine => Iminoglycine. L-Tyrosine + S-Adenosyl-L-methionine + Reduced acceptor <=> Iminoglycine + 4-Cresol + 5'-Deoxyadenosine + L-Methionine + Acceptor (R10246, EC 4.1.99.19). Catalysed by 2-iminoacetate synthase: thiH (LA319_05065).
  1-Deoxy-D-xylulose 5-phosphate + Iminoglycine + Thiocarboxy-[sulfur-carrier protein] => 2-[(2R,5Z)-2-Carboxy-4-methylthiazol-5(2H)-ylidene]ethyl phosphate. 1-Deoxy-D-xylulose 5-phosphate + Iminoglycine + Thiocarboxy-[sulfur-carrier protein] <=> 2-[(2R,5Z)-2-Carboxy-4-methylthiazol-5(2H)-ylidene]ethyl phosphate + Sulfur-carrier protein + 2 H2O (R10247, EC 2.8.1.10). Catalysed by thiazole synthase: LA319_05070.
  Aminoimidazole ribotide => 4-Amino-2-methyl-5-(phosphooxymethyl)pyrimidine. Aminoimidazole ribotide + S-Adenosyl-L-methionine <=> 4-Amino-2-methyl-5-(phosphooxymethyl)pyrimidine + 5'-Deoxyadenosine + L-Methionine + Formate + CO (R03472, EC 4.1.99.17). Catalysed by phosphomethylpyrimidine synthase: thiC (LA319_05080).
  Thiamin monophosphate => Thiamin diphosphate. ATP + Thiamin monophosphate <=> ADP + Thiamin diphosphate (R00617, EC 2.7.4.16). Catalysed by thiamine-monophosphate kinase: thiL (LA319_06890).
  1,4-Dihydroxy-2-naphthoate + all-trans-Polyprenyl diphosphate => Demethylmenaquinol. all-trans-Polyprenyl diphosphate + 1,4-Dihydroxy-2-naphthoate <=> Demethylmenaquinol + Diphosphate + CO2 (R10757, EC 2.5.1.74). Catalysed by 1,4-dihydroxy-2-naphthoate polyprenyltransferase: menA (LA319_07615).
  Demethylmenaquinol => Menaquinol. Demethylmenaquinol + S-Adenosyl-L-methionine <=> Menaquinol + S-Adenosyl-L-homocysteine (R09736, EC 2.1.1.163). Catalysed by demethylmenaquinone methyltransferase / 2-methoxy-6-polyprenyl-1,4-benzoquinol methylase: ubiE (LA319_01350).
  2-Methoxy-6-all-trans-polyprenyl-1,4-benzoquinol => 5-Methoxy-2-methyl-3-(all-trans-polyprenyl)benzene-1,4-diol. S-Adenosyl-L-methionine + 2-Methoxy-6-all-trans-polyprenyl-1,4-benzoquinol <=> S-Adenosyl-L-homocysteine + 5-Methoxy-2-methyl-3-(all-trans-polyprenyl)benzene-1,4-diol (R09737, EC 2.1.1.201). Catalysed by demethylmenaquinone methyltransferase / 2-methoxy-6-polyprenyl-1,4-benzoquinol methylase: ubiE.
  Coproporphyrin III => Fe-coproporphyrin III. Fe-coproporphyrin III + 2 H+ <=> Coproporphyrin III + Fe2+ (R11329, EC 4.99.1.9). Catalysed by protoporphyrin/coproporphyrin ferrochelatase: hemH.
  D-Fructose 6-phosphate => D-Mannose 6-phosphate. D-Mannose 6-phosphate <=> D-Fructose 6-phosphate (R00772, EC 5.3.1.8). Catalysed by mannose-6-phosphate isomerase: LA319_02780.
  7,8-Dihydroneopterin => 6-(Hydroxymethyl)-7,8-dihydropterin. 7,8-Dihydroneopterin <=> Glycolaldehyde + 6-(Hydroxymethyl)-7,8-dihydropterin (R03504, EC 4.1.2.25). Catalysed by 7,8-dihydroneopterin aldolase/epimerase/oxygenase: folB (LA319_02140).
  6-(Hydroxymethyl)-7,8-dihydropterin => Dihydropteroate. 6-(Hydroxymethyl)-7,8-dihydropterin + 4-Aminobenzoate <=> Dihydropteroate + H2O (R03066, EC 2.5.1.15). Catalysed by dihydropteroate synthase: folP (LA319_02685).
  6-Hydroxymethyl-7,8-dihydropterin diphosphate => Dihydropteroate. 6-Hydroxymethyl-7,8-dihydropterin diphosphate + 4-Aminobenzoate <=> Diphosphate + Dihydropteroate (R03067, EC 2.5.1.15). Catalysed by dihydropteroate synthase: folP.
  Dihydropteroate => Dihydrofolate. ATP + Dihydropteroate + L-Glutamate <=> ADP + Orthophosphate + Dihydrofolate (R02237, EC 6.3.2.12, 6.3.2.17). Catalysed by dihydrofolate synthase / folylpolyglutamate synthase: LA319_04600.
  UDP-glucose => UDP-glucuronate. UDP-glucose + H2O + 2 NAD+ <=> UDP-glucuronate + 2 NADH + 2 H+ (R00286, EC 1.1.1.22). Catalysed by UDPglucose 6-dehydrogenase: LA319_01430.
  Thiamin monophosphate => Thiamine. Thiamin monophosphate + H2O <=> Thiamine + Orthophosphate (R02135, EC 3.1.3.1). Catalysed by alkaline phosphatase: LA319_03245.
  (2R)-O-Phospho-3-sulfolactate => (2R)-3-Sulfolactate. (2R)-O-Phospho-3-sulfolactate + H2O <=> (2R)-3-Sulfolactate + Orthophosphate (R05789, EC 3.1.3.71). Catalysed by 2-phosphosulfolactate phosphatase: LA319_00050.
  8-Amino-7-(carboxyamino)nonanoate => Dethiobiotin. 8-Amino-7-(carboxyamino)nonanoate + ATP <=> Dethiobiotin + ADP + Orthophosphate (R12934, EC 6.3.3.3). Catalysed by dethiobiotin synthetase: bioD.
  7,8-Dihydroneopterin 3'-triphosphate => 7,8-Dihydroneopterin. 7,8-Dihydroneopterin 3'-triphosphate + 3 H2O <=> 7,8-Dihydroneopterin + 3 Orthophosphate (R04620, EC 3.1.3.1). Catalysed by alkaline phosphatase: LA319_03245.
  Chorismate => 4-Amino-4-deoxychorismate. Chorismate + L-Glutamine <=> 4-Amino-4-deoxychorismate + L-Glutamate (R01716, EC 2.6.1.85). Catalysed by para-aminobenzoate synthetase component II: LA319_02625; para-aminobenzoate synthetase component I: LA319_01795.
  4-Amino-4-deoxychorismate => 4-Aminobenzoate. 4-Amino-4-deoxychorismate <=> 4-Aminobenzoate + Pyruvate (R05553, EC 4.1.3.38). Catalysed by 4-amino-4-deoxychorismate lyase: LA319_01800.
  GTP => 7,8-Dihydroneopterin 3'-triphosphate. GTP + H2O <=> 7,8-Dihydroneopterin 3'-triphosphate + Formate (R00424, EC 3.5.4.16). Catalysed by GTP cyclohydrolase IA: folE (LA319_05465).
  7,8-Dihydroneopterin 3'-triphosphate => 6-Pyruvoyltetrahydropterin. 7,8-Dihydroneopterin 3'-triphosphate <=> 6-Pyruvoyltetrahydropterin + Triphosphate (R04286, EC 4.2.3.12). Catalysed by 6-pyruvoyltetrahydropterin/6-carboxytetrahydropterin synthase: LA319_07690.
  NAD+ => NADP+. ATP + NAD+ <=> ADP + NADP+ (R00104, EC 2.7.1.23). Catalysed by NAD+ kinase: LA319_03550.
  Tetrahydrofolate <=> THF-L-glutamate. ATP + Tetrahydrofolate + L-Glutamate <=> ADP + Orthophosphate + THF-L-glutamate (R00942, EC 6.3.2.17). Catalysed by dihydrofolate synthase / folylpolyglutamate synthase: LA319_04600.
  Enzyme N6-(dihydrolipoyl)lysine <=> Enzyme N6-(lipoyl)lysine. Enzyme N6-(dihydrolipoyl)lysine + NAD+ <=> Enzyme N6-(lipoyl)lysine + NADH + H+ (R07618, EC 1.8.1.4). Catalysed by dihydrolipoyl dehydrogenase: lpdA (LA319_05035).
  L-Methionine => S-Adenosyl-L-methionine. Orthophosphate + Diphosphate + S-Adenosyl-L-methionine <=> ATP + L-Methionine + H2O (R00177, EC 2.5.1.6). Catalysed by S-adenosylmethionine synthetase: metK (LA319_01055).
  Nicotinamide => Nicotinate. Nicotinamide + H2O <=> Nicotinate + Ammonia (R01268, EC 3.5.1.19). Catalysed by nicotinamidase/pyrazinamidase: LA319_05390.
  Nicotinate => Nicotinate D-ribonucleotide. Nicotinate D-ribonucleotide + Diphosphate + ADP + Orthophosphate <=> Nicotinate + 5-Phospho-alpha-D-ribose 1-diphosphate + ATP + H2O + H+ (R01724, EC 6.3.4.21). Catalysed by nicotinate phosphoribosyltransferase: pncB (LA319_06555).
  Cob(I)alamin => Cobamide coenzyme. ATP + Cob(I)alamin <=> Triphosphate + Cobamide coenzyme (R01492, EC 2.5.1.17). Catalysed by cob(I)alamin adenosyltransferase: LA319_04770.
  THF-polyglutamate <=> THF-polyglutamate. ATP + THF-polyglutamate(n) + L-Glutamate <=> ADP + Orthophosphate + THF-polyglutamate(n+1) (R04241, EC 6.3.2.17). Catalysed by dihydrofolate synthase / folylpolyglutamate synthase: LA319_04600.

## Other genes on the map
  LA319_04150: 2-amino-4-hydroxy-6-hydroxymethyldihydropteridine diphosphokinase [K00950; EC 2.7.6.3]
  folK (LA319_06075): 2-amino-4-hydroxy-6-hydroxymethyldihydropteridine diphosphokinase [K00950; EC 2.7.6.3]

The pathway described above: Biosynthesis of cofactors - Porphyromonas endodontalis
KEGG pathway pend01240
Class: Pathway map

## Modules complete in this genome
  Riboflavin biosynthesis, plants and bacteria, GTP => riboflavin/FMN/FAD (M00125)
  De novo pyrimidine biosynthesis, glutamine (+ PRPP) => UMP (M00051)
  C1-unit interconversion, prokaryotes (M00140)
  NAD biosynthesis, aspartate => quinolinate => NAD (M00115)
  Pantothenate biosynthesis, valine/L-aspartate => pantothenate (M00119)
  Coenzyme A biosynthesis, pantothenate => CoA (M00120)
  Cobalamin biosynthesis, cobyrinate a,c-diamide => cobalamin (M00122)
  Lipoic acid biosynthesis, plants and bacteria, octanoyl-ACP => dihydrolipoyl-E2/H (M00881)
